Streptococcus_37 (cgj-tang/MAMBO_MCMC_run): Reactions with no subsystem (part 2 of 2)
Organism: an organism or community that the file does not name
294 reactions and 180 genes.

152. 9-methyl-decanoyl-ACP:malonyl-[acyl-carrier-protein] C-acyltransferase (decarboxylating), EC 2.3.1.0
   H+ + Malonyl-acyl-carrierprotein- + 9-methyl-decanoyl-ACP => CO2 + ACP + 11-methyl-3-oxo-dodecanoyl-ACP  (cytosol_0)
   Genes: (kb|g.3258.peg.58) and (kb|g.3258.peg.419)

153. 11-methyl-3-oxo-dodecanoyl-ACP:NADP+ oxidoreductase, EC 1.1.1.0
   NADPH + H+ + 11-methyl-3-oxo-dodecanoyl-ACP <=> NADP + 11-methyl-3-hydroxy-dodecanoyl-ACP  (cytosol_0)
   Genes: kb|g.3258.peg.553

154. 11-methyl-3-hydroxy-dodecanoyl-ACP hydro-lyase, EC 4.2.1.0
   11-methyl-3-hydroxy-dodecanoyl-ACP <=> H2O + 11-methyl-trans-dodec-2-enoyl-ACP  (cytosol_0)
   Genes: kb|g.3258.peg.927

155. 11-methyl-trans-dodec-2-enoyl-ACP:NAD+ oxidoreductase (A-specific), EC 1.3.1.0
   NADH + H+ + 11-methyl-trans-dodec-2-enoyl-ACP => NAD + 11-methyl-dodecanoyl-ACP  (cytosol_0)
   Genes: unknown gene

156. 11-methyl-dodecanoyl-ACP:malonyl-[acyl-carrier-protein] C-acyltransferase (decarboxylating), EC 2.3.1.0
   H+ + Malonyl-acyl-carrierprotein- + 11-methyl-dodecanoyl-ACP => CO2 + ACP + 13-methyl-3-oxo-tetra-decanoyl-ACP  (cytosol_0)
   Genes: (kb|g.3258.peg.58) and (kb|g.3258.peg.419)

157. 13-methyl-3-oxo-tetra-decanoyl-ACP:NADP+ oxidoreductase, EC 1.1.1.0
   NADPH + H+ + 13-methyl-3-oxo-tetra-decanoyl-ACP <=> NADP + 13-methyl-3-hydroxy-tetra-decanoyl-ACP  (cytosol_0)
   Genes: kb|g.3258.peg.553

158. 13-methyl-3-hydroxy-tetra-decanoyl-ACP hydro-lyase, EC 4.2.1.0
   13-methyl-3-hydroxy-tetra-decanoyl-ACP <=> H2O + 13-methyl-trans-tetra-dec-2-enoyl-ACP  (cytosol_0)
   Genes: kb|g.3258.peg.927

159. 13-methyl-trans-tetra-dec-2-enoyl-ACP:NAD+ oxidoreductase (A-specific), EC 1.3.1.0
   NADH + H+ + 13-methyl-trans-tetra-dec-2-enoyl-ACP => NAD + 13-methyl-tetra-decanoyl-ACP  (cytosol_0)
   Genes: unknown gene

160. 13-methyl-tetra-decanoyl-ACP:malonyl-[acyl-carrier-protein] C-acyltransferase (decarboxylating), EC 2.3.1.0
   H+ + Malonyl-acyl-carrierprotein- + 13-methyl-tetra-decanoyl-ACP => CO2 + ACP + 15-methyl-3-oxo-hexa-decanoyl-ACP  (cytosol_0)
   Genes: (kb|g.3258.peg.58) and (kb|g.3258.peg.419)

161. 15-methyl-3-oxo-hexa-decanoyl-ACP:NADP+ oxidoreductase, EC 1.1.1.0
   NADPH + H+ + 15-methyl-3-oxo-hexa-decanoyl-ACP <=> NADP + 15-methyl-3-hydroxy-hexa-decanoyl-ACP  (cytosol_0)
   Genes: kb|g.3258.peg.553

162. 15-methyl-3-hydroxy-hexa-decanoyl-ACP hydro-lyase, EC 4.2.1.0
   15-methyl-3-hydroxy-hexa-decanoyl-ACP <=> H2O + 15-methyl-trans-hexa-dec-2-enoyl-ACP  (cytosol_0)
   Genes: kb|g.3258.peg.927

163. 15-methyl-trans-hexa-dec-2-enoyl-ACP:NAD+ oxidoreductase (A-specific), EC 1.3.1.0
   NADH + H+ + 15-methyl-trans-hexa-dec-2-enoyl-ACP => NAD + 15-methyl-hexa-decanoyl-ACP  (cytosol_0)
   Genes: unknown gene

164. 4-methyl-3-oxo-pentanoyl-ACP:NADP+ oxidoreductase, EC 1.1.1.0
   NADPH + H+ + 4-methyl-3-oxo-pentanoyl-ACP <=> NADP + 4-methyl-3-hydroxy-pentanoyl-ACP  (cytosol_0)
   Genes: kb|g.3258.peg.553

165. 4-methyl-3-hydroxy-pentanoyl-ACP hydro-lyase, EC 4.2.1.0
   4-methyl-3-hydroxy-pentanoyl-ACP <=> H2O + 4-methyl-trans-pent-2-enoyl-ACP  (cytosol_0)
   Genes: kb|g.3258.peg.927

166. 3-Hydroxyoctodecanoyl-ACP:NADP+ oxidoreductase, EC 1.1.1.0
   NADPH + H+ + 3-Oxooctodecanoyl-ACP <=> NADP + 3-Hydroxyoctodecanoyl-ACP  (cytosol_0)
   Genes: kb|g.3258.peg.553

167. trans-Octodec-2-enoyl-ACP hydro-lyase, EC 4.2.1.0
   3-Hydroxyoctodecanoyl-ACP <=> H2O + trans-Octodec-2-enoyl-ACP  (cytosol_0)
   Genes: kb|g.3258.peg.927

168. isohexadecanoyl-lipoteichoic acid synthesis (n=24), unlinked, D-alanine substituted
   24 ATP + 24 D-Alanine + Isohexadecanoyllipoteichoic acid (n=24), linked, unsubstituted => 24 PPi + 24 AMP + Isohexadecanoyllipoteichoic acid (n=24), linked, D-alanine substituted  (cytosol_0)
   Genes: kb|g.3258.peg.631

169. diacylglycerol kinase (n-C12:0), EC 2.7.1.107
   ATP + 1,2-Diacyl-sn-glycerol didodecanoyl <=> ADP + 1,2-didodecanoyl-sn-glycerol 3-phosphate  (cytosol_0)
   Genes: kb|g.3258.peg.1404

170. CDP-diacylglycerol synthetase (n-C12:0), EC 2.7.7.41
   CTP + 1,2-didodecanoyl-sn-glycerol 3-phosphate <=> PPi + CDP-1,2-didodecanoylglycerol  (cytosol_0)
   Genes: kb|g.3258.peg.152

171. Phosphatidylglycerol synthase (n-C12:0), EC 2.7.8.5
   Glycerol-3-phosphate + CDP-1,2-didodecanoylglycerol <=> CMP + Phosphatidylglycerophosphate didodecanoyl  (cytosol_0)
   Genes: kb|g.3258.peg.403

172. phosphatidylglycerol phosphate phosphatase (n-C14:0), EC 3.1.3.27
   H2O + Phosphatidylglycerophosphate didodecanoyl => Phosphate + H+ + Phosphatidylglycerol didodecanoyl  (cytosol_0)
   Genes: kb|g.3258.peg.1532

173. NAD kinase (dTTP), EC 2.7.1.23
   NAD + TTP <=> NADP + dTDP  (cytosol_0)
   Genes: kb|g.3258.peg.1715

174. myristoyl-lipoteichoic acid synthesis (n=24), linked, N-acetylglucosamine substituted, EC 2.7.8.-
   24 UDP-N-acetylglucosamine + Myristoyllipoteichoic acid (n=24), linked, unsubstituted <=> 24 UDP + Myristoyllipoteichoic acid (n=24), linked, N-acetyl-D-glucosamine  (cytosol_0)
   Genes: kb|g.3258.peg.73

175. Undecaprenyl-diphospho-N-acetylmuramoyl-(N-acetylglucosamine)-, EC 6.3.1.2
   ATP + NH3 + Undecaprenyl-diphospho-N-acetylmuramoyl--N-acetylglucosamine-L-ala-D-glu-meso-2-6-diaminopimeloyl-D-ala-D-ala => ADP + Phosphate + H+ + Undecaprenyl-diphospho-N-acetylmuramoyl-(N-acetylglucosamine)-L-alanyl-D-glutaminyl-meso-2,6-diaminopimeloyl-D-alanyl-D-alanine  (cytosol_0)
   Genes: kb|g.3258.peg.1513

176. Protein biosynthesis
   => Protein biosynthesis  (cytosol_0)
   Genes: (kb|g.3258.peg.1324) and (kb|g.3258.peg.933) and unknown gene and (kb|g.3258.peg.828) and (kb|g.3258.peg.1246) and (kb|g.3258.peg.516) and (kb|g.3258.peg.709) and (kb|g.3258.peg.651) and (kb|g.3258.peg.1840) and (kb|g.3258.peg.1617) and (kb|g.3258.peg.1015) and (kb|g.3258.peg.1403) and (kb|g.3258.peg.1828) and (kb|g.3258.peg.210) and (kb|g.3258.peg.1602) and (kb|g.3258.peg.1226) and (kb|g.3258.peg.1788) and (kb|g.3258.peg.1400) and (kb|g.3258.peg.381) and (kb|g.3258.peg.342) and (kb|g.3258.peg.397) and (kb|g.3258.peg.1630) and (kb|g.3258.peg.1227) and (kb|g.3258.peg.1592) and (kb|g.3258.peg.116) and (kb|g.3258.peg.594) and (kb|g.3258.peg.562) and (kb|g.3258.peg.428) and (kb|g.3258.peg.493) and (kb|g.3258.peg.347) and (kb|g.3258.peg.1706) and (kb|g.3258.peg.1335) and (kb|g.3258.peg.226) and (kb|g.3258.peg.1348) and (kb|g.3258.peg.15) and (kb|g.3258.peg.587) and (kb|g.3258.peg.673) and (kb|g.3258.peg.1575) and (kb|g.3258.peg.411) and (kb|g.3258.peg.1798) and unknown gene and (kb|g.3258.peg.439) and (kb|g.3258.peg.900) and (kb|g.3258.peg.212) and (kb|g.3258.peg.1247) and (kb|g.3258.peg.1835) and (kb|g.3258.peg.221) and (kb|g.3258.peg.1216) and (kb|g.3258.peg.807) and (kb|g.3258.peg.1385) and unknown genes and (kb|g.3258.peg.1372) and unknown gene and (kb|g.3258.peg.1259) and (kb|g.3258.peg.464) and (kb|g.3258.peg.734) and (kb|g.3258.peg.424) and (kb|g.3258.peg.1298) and (kb|g.3258.peg.1034) and unknown gene and (kb|g.3258.peg.166) and unknown gene and (kb|g.3258.peg.1083) and (kb|g.3258.peg.1701) and (kb|g.3258.peg.849) and (kb|g.3258.peg.179) and (kb|g.3258.peg.567) and (kb|g.3258.peg.1662) and (kb|g.3258.peg.483) and (kb|g.3258.peg.1397) and (kb|g.3258.peg.1474) and unknown gene and ((kb|g.3258.peg.833) or (kb|g.3258.peg.1495) or (kb|g.3258.peg.1718)) and (kb|g.3258.peg.1310) and (kb|g.3258.peg.1879) and (kb|g.3258.peg.1406)

177. 2-Acetolactate carboxy-lyase, EC 4.1.1.5
   H+ + ALCTT => CO2 + ACTN  (cytosol_0)
   Genes: kb|g.3258.peg.1475

178. diacylglycerol kinase (n-C16:1), EC 2.7.1.107
   ATP + 1,2-Diacyl-sn-glycerol dihexadec-9-enoyl <=> ADP + 1,2-dihexadec-9-enoyl-sn-glycerol 3-phosphate  (cytosol_0)
   Genes: kb|g.3258.peg.1404

179. CDP-diacylglycerol synthetase (n-C16:1), EC 2.7.7.41
   CTP + 1,2-dihexadec-9-enoyl-sn-glycerol 3-phosphate <=> PPi + CDP-1,2-dihexadec-9-enoylglycerol  (cytosol_0)
   Genes: kb|g.3258.peg.152

180. Phosphatidylglycerol synthase (n-C16:1), EC 2.7.8.5
   Glycerol-3-phosphate + CDP-1,2-dihexadec-9-enoylglycerol <=> CMP + Phosphatidylglycerophosphate dihexadec-9-enoyl  (cytosol_0)
   Genes: kb|g.3258.peg.403

181. phosphatidylglycerol phosphate phosphatase (n-C16:1), EC 3.1.3.27
   H2O + Phosphatidylglycerophosphate dihexadec-9-enoyl => Phosphate + H+ + Phosphatidylglycerol dihexadec-9-enoyl  (cytosol_0)
   Genes: kb|g.3258.peg.1532

182. DNA replication
   => DNA replication  (cytosol_0)
   Genes: (kb|g.3258.peg.1856) and (kb|g.3258.peg.1156) and (kb|g.3258.peg.534) and (kb|g.3258.peg.1496) and (kb|g.3258.peg.752) and (kb|g.3258.peg.672) and ((kb|g.3258.peg.995) or (kb|g.3258.peg.372) or (kb|g.3258.peg.1130)) and (kb|g.3258.peg.1311) and (kb|g.3258.peg.634) and (kb|g.3258.peg.1731) and unknown gene and (kb|g.3258.peg.1595) and (kb|g.3258.peg.1314) and (kb|g.3258.peg.1379) and (kb|g.3258.peg.1750) and (kb|g.3258.peg.892) and (kb|g.3258.peg.1343) and (kb|g.3258.peg.500) and (kb|g.3258.peg.777) and (kb|g.3258.peg.568) and (kb|g.3258.peg.524) and (kb|g.3258.peg.809) and (kb|g.3258.peg.1020)

183. 6-methyl-heptanoyl-ACP:malonyl-[acyl-carrier-protein] C-acyltransferase (decarboxylating), EC 2.3.1.0
   H+ + Malonyl-acyl-carrierprotein- + 6-methyl-heptanoyl-ACP => CO2 + ACP + 8-methyl-3-oxo-nonanoyl-ACP  (cytosol_0)
   Genes: (kb|g.3258.peg.58) and (kb|g.3258.peg.419)

184. 8-methyl-3-oxo-nonanoyl-ACP:NADP+ oxidoreductase, EC 1.1.1.0
   NADPH + H+ + 8-methyl-3-oxo-nonanoyl-ACP <=> NADP + 8-methyl-3-hydroxy-nonanoyl-ACP  (cytosol_0)
   Genes: kb|g.3258.peg.553

185. 8-methyl-3-hydroxy-nonanoyl-ACP hydro-lyase, EC 4.2.1.0
   8-methyl-3-hydroxy-nonanoyl-ACP <=> H2O + 8-methyl-trans-non-2-enoyl-ACP  (cytosol_0)
   Genes: kb|g.3258.peg.927

186. Glycerophosphodiester phosphodiesterase (Glycerophosphoglycerol), EC 3.1.4.46
   H2O + Glycerophosphoglycerol => Glycerol-3-phosphate + Glycerol  (cytosol_0)
   Genes: (kb|g.3258.peg.1254) or (kb|g.3258.peg.1401)

187. glycerol-3-phosphate acyltransferase (C16:0), EC 2.3.1.15
   Glycerol-3-phosphate + Palmitoyl-ACP => ACP + 1-hexadecanoyl-sn-glycerol 3-phosphate  (cytosol_0)
   Genes: (kb|g.3258.peg.1497) and (kb|g.3258.peg.1837)

188. palmitoyl-1-acylglycerol-3-phosphate O-acyltransferase, EC 2.3.1.51
   Palmitoyl-CoA + 1-hexadecanoyl-sn-glycerol 3-phosphate => CoA + 1,2-dihexadecanoyl-sn-glycerol 3-phosphate  (cytosol_0)
   Genes: kb|g.3258.peg.118

189. 1-hexadecanoyl-sn-glycerol 3-phosphate O-acyltransferase (n-C16:0), EC 2.3.1.51
   Palmitoyl-ACP + 1-hexadecanoyl-sn-glycerol 3-phosphate => ACP + 1,2-dihexadecanoyl-sn-glycerol 3-phosphate  (cytosol_0)
   Genes: kb|g.3258.peg.118

190. glycerol-3-phosphate acyltransferase (C18:0), EC 2.3.1.15
   Glycerol-3-phosphate + Octadecanoyl-ACP => ACP + 1-octadecanoyl-sn-glycerol 3-phosphate  (cytosol_0)
   Genes: (kb|g.3258.peg.1497) and (kb|g.3258.peg.1837)

191. 1-octadecanoyl-sn-glycerol 3-phosphate O-acyltransferase (n-C18:0), EC 2.3.1.51
   Octadecanoyl-ACP + 1-octadecanoyl-sn-glycerol 3-phosphate => ACP + 1,2-dioctadecanoyl-sn-glycerol 3-phosphate  (cytosol_0)
   Genes: kb|g.3258.peg.118

192. Phosphatidylglycerol synthase (n-C18:1), EC 2.7.8.5
   Glycerol-3-phosphate + CDP-1,2-dioctadec-11-enoylglycerol <=> CMP + Phosphatidylglycerophosphate dioctadec-11-enoyl  (cytosol_0)
   Genes: kb|g.3258.peg.403

193. phosphatidylglycerol phosphate phosphatase (n-C18:1), EC 3.1.3.27
   H2O + Phosphatidylglycerophosphate dioctadec-11-enoyl => Phosphate + H+ + Phosphatidylglycerol dioctadec-11-enoyl  (cytosol_0)
   Genes: kb|g.3258.peg.1532

194. Phosphatidylglycerol synthase (n-C14:1), EC 2.7.8.5
   Glycerol-3-phosphate + CDP-1,2-ditetradec-7-enoylglycerol <=> CMP + Phosphatidylglycerophosphate ditetradec-7-enoyl  (cytosol_0)
   Genes: kb|g.3258.peg.403

195. phosphatidylglycerol phosphate phosphatase (n-C14:1), EC 3.1.3.27
   H2O + Phosphatidylglycerophosphate ditetradec-7-enoyl => Phosphate + H+ + Phosphatidylglycerol ditetradec-7-enoyl  (cytosol_0)
   Genes: kb|g.3258.peg.1532

196. glycerol-3-phosphate acyltransferase (C18:1), EC 2.3.1.15
   Glycerol-3-phosphate + Octadecenoyl-ACP => ACP + 1-octadec-11-enoyl-sn-glycerol 3-phosphate  (cytosol_0)
   Genes: (kb|g.3258.peg.1497) and (kb|g.3258.peg.1837)

197. 1-octadec-7-enoyl-sn-glycerol 3-phosphate O-acyltransferase (n-C18:1), EC 2.3.1.51
   Octadecenoyl-ACP + 1-octadec-11-enoyl-sn-glycerol 3-phosphate => ACP + 1,2-dioctadec-11-enoyl-sn-glycerol 3-phosphate  (cytosol_0)
   Genes: kb|g.3258.peg.118

198. CDP-diacylglycerol synthetase (n-C18:1), EC 2.7.7.41
   CTP + 1,2-dioctadec-11-enoyl-sn-glycerol 3-phosphate <=> PPi + CDP-1,2-dioctadec-11-enoylglycerol  (cytosol_0)
   Genes: kb|g.3258.peg.152

199. diacylglycerol kinase (n-C18:1), EC 2.7.1.107
   ATP + 1,2-Diacyl-sn-glycerol dioctadec-11-enoyl <=> ADP + 1,2-dioctadec-11-enoyl-sn-glycerol 3-phosphate  (cytosol_0)
   Genes: kb|g.3258.peg.1404

200. glycerol-3-phosphate acyltransferase (C14:0), EC 2.3.1.15
   Glycerol-3-phosphate + Myristoyl-ACP => ACP + 1-tetradecanoyl-sn-glycerol 3-phosphate  (cytosol_0)
   Genes: (kb|g.3258.peg.1497) and (kb|g.3258.peg.1837)

201. glycerol-3-phosphate acyltransferase (C14:1), EC 2.3.1.15
   Glycerol-3-phosphate + Tetradecenoyl-ACP => ACP + 1-tetradec-7-enoyl-sn-glycerol 3-phosphate  (cytosol_0)
   Genes: (kb|g.3258.peg.1497) and (kb|g.3258.peg.1837)

202. 1-tetradec-7-enoyl-sn-glycerol 3-phosphate O-acyltransferase (n-C14:1), EC 2.3.1.51
   Tetradecenoyl-ACP + 1-tetradec-7-enoyl-sn-glycerol 3-phosphate => ACP + 1,2-ditetradec-7-enoyl-sn-glycerol 3-phosphate  (cytosol_0)
   Genes: kb|g.3258.peg.118

203. CDP-diacylglycerol synthetase (n-C14:1), EC 2.7.7.41
   CTP + 1,2-ditetradec-7-enoyl-sn-glycerol 3-phosphate <=> PPi + CDP-1,2-ditetradec-7-enoylglycerol  (cytosol_0)
   Genes: kb|g.3258.peg.152

204. diacylglycerol kinase (n-C14:1), EC 2.7.1.107
   ATP + 1,2-Diacyl-sn-glycerol ditetradec-7-enoyl <=> ADP + 1,2-ditetradec-7-enoyl-sn-glycerol 3-phosphate  (cytosol_0)
   Genes: kb|g.3258.peg.1404

205. glycerol-3-phosphate acyltransferase (C12:0), EC 2.3.1.15
   Glycerol-3-phosphate + Dodecanoyl-ACP => ACP + 1-dodecanoyl-sn-glycerol 3-phosphate  (cytosol_0)
   Genes: (kb|g.3258.peg.1497) and (kb|g.3258.peg.1837)

206. 1-tetradecanoyl-sn-glycerol 3-phosphate O-acyltransferase (n-C12:0), EC 2.3.1.51
   Dodecanoyl-ACP + 1-dodecanoyl-sn-glycerol 3-phosphate => ACP + 1,2-didodecanoyl-sn-glycerol 3-phosphate  (cytosol_0)
   Genes: kb|g.3258.peg.118

207. palmitoyl-glycerol-3-phosphate O-acyltransferase, EC 2.3.1.15
   Glycerol-3-phosphate + Palmitoyl-CoA => CoA + 1-hexadecanoyl-sn-glycerol 3-phosphate  (cytosol_0)
   Genes: (kb|g.3258.peg.1497) and (kb|g.3258.peg.1837)

208. glycerol-3-phosphate acyltransferase (C16:1), EC 2.3.1.15
   Glycerol-3-phosphate + Hexadecenoyl-ACP => ACP + 1-hexadec-9-enoyl-sn-glycerol 3-phosphate  (cytosol_0)
   Genes: (kb|g.3258.peg.1497) and (kb|g.3258.peg.1837)

209. 1-hexadec-7-enoyl-sn-glycerol 3-phosphate O-acyltransferase (n-C16:1), EC 2.3.1.51
   Hexadecenoyl-ACP + 1-hexadec-9-enoyl-sn-glycerol 3-phosphate => ACP + 1,2-dihexadec-9-enoyl-sn-glycerol 3-phosphate  (cytosol_0)
   Genes: kb|g.3258.peg.118

210. 8-methyl-nonanoyl-ACP:malonyl-[acyl-carrier-protein] C-acyltransferase (decarboxylating), EC 2.3.1.0
   H+ + Malonyl-acyl-carrierprotein- + 8-methyl-nonanoyl-ACP => CO2 + ACP + 10-methyl-3-oxo-undecanoyl-ACP  (cytosol_0)
   Genes: (kb|g.3258.peg.58) and (kb|g.3258.peg.419)

211. 10-methyl-3-oxo-undecanoyl-ACP:NADP+ oxidoreductase, EC 1.1.1.0
   NADPH + H+ + 10-methyl-3-oxo-undecanoyl-ACP <=> NADP + 10-methyl-3-hydroxy-undecanoyl-ACP  (cytosol_0)
   Genes: kb|g.3258.peg.553

212. 10-methyl-3-hydroxy-undecanoyl-ACP hydro-lyase, EC 4.2.1.0
   10-methyl-3-hydroxy-undecanoyl-ACP <=> H2O + 10-methyl-trans-undec-2-enoyl-ACP  (cytosol_0)
   Genes: kb|g.3258.peg.927

213. 2-Acetolactate methylmutase, EC 5.4.99.3
   ALCTT <=> 2-Oxo-3-hydroxyisovalerate  (cytosol_0)
   Genes: kb|g.3258.peg.64

214. isohexadecanoyl-lipoteichoic acid synthesis (n=24), linked, N-acetylglucosamine substituted, EC 2.7.8.-
   24 UDP-N-acetylglucosamine + Isohexadecanoyllipoteichoic acid (n=24), linked, unsubstituted <=> 24 UDP + Isohexadecanoyllipoteichoic acid (n=24), linked, N-acetyl-D-glucosamine  (cytosol_0)
   Genes: kb|g.3258.peg.73

215. Salicin 6-phosphate glucohydrolase
   H2O + Salicin-6P => D-glucose-6-phosphate + Saligenin  (cytosol_0)
   Genes: kb|g.3258.peg.1449

216. D-Glucose-6-phosphate ketol-isomerase, EC 5.3.1.9
   D-glucose-6-phosphate <=> D-fructose-6-phosphate  (cytosol_0)
   Genes: kb|g.3258.peg.264

217. ATP:D-fructose 6-phosphotransferase, EC 2.7.1.1, 2.7.1.4
   ATP + D-Fructose <=> ADP + D-fructose-6-phosphate  (cytosol_0)
   Genes: kb|g.3258.peg.279

218. Arbutin 6-phosphate glucohydrolase, EC 3.2.1.86
   H2O + Arbutin-6P <=> D-glucose-6-phosphate + Quinol  (cytosol_0)
   Genes: kb|g.3258.peg.1449

219. isotetradecanoyl-lipoteichoic acid synthesis (n=24), unlinked, D-alanine substituted
   24 ATP + 24 D-Alanine + Isotetradecanoyllipoteichoic acid (n=24), linked, unsubstituted => 24 PPi + 24 AMP + Isotetradecanoyllipoteichoic acid (n=24), linked, D-alanine substituted  (cytosol_0)
   Genes: kb|g.3258.peg.631

220. 6-Phospho-beta-D-glucosyl-(1,4)-D-gluxose glucohydrolase, EC 3.2.1.86
   H2O + cellobiose 6-phoshate => D-Glucose + D-glucose-6-phosphate  (cytosol_0)
   Genes: kb|g.3258.peg.1449

221. Dihydrolipoamide:NAD+ oxidoreductase, EC 1.8.1.4
   NAD + Dihydrolipoamide <=> NADH + H+ + Lipoamide  (cytosol_0)
   Genes: (kb|g.3258.peg.277) or (kb|g.3258.peg.1896)

222. RNA transcription
   => RNA transcription  (cytosol_0)
   Genes: (kb|g.3258.peg.1717) and (kb|g.3258.peg.638) and (kb|g.3258.peg.1214) and (kb|g.3258.peg.1148) and (kb|g.3258.peg.1526) and (kb|g.3258.peg.89) and (kb|g.3258.peg.1928) and (kb|g.3258.peg.1047) and (kb|g.3258.peg.620) and (kb|g.3258.peg.1882) and (kb|g.3258.peg.1539) and (kb|g.3258.peg.291) and (kb|g.3258.peg.847)

223. Acetyl-CoA:maltose O-acetyltransferase, EC 2.3.1.79
   Acetyl-CoA + Maltose => CoA + Acetyl-maltose  (cytosol_0)
   Genes: kb|g.3258.peg.957

224. isopentadecanoyl-lipoteichoic acid synthesis (n=24), unlinked, D-alanine substituted
   24 ATP + 24 D-Alanine + Isopentadecanoyllipoteichoic acid (n=24), linked, unsubstituted => 24 PPi + 24 AMP + Isopentadecanoyllipoteichoic acid (n=24), linked, D-alanine substituted  (cytosol_0)
   Genes: kb|g.3258.peg.631

225. L-Lactate dehydrogenase (ubiquinone), EC 1.1.2.3
   L-Lactate + Ubiquinone-8 => Pyruvate + Ubiquinol-8  (cytosol_0)
   Genes: (kb|g.3258.peg.1499) or (kb|g.3258.peg.208)

226. 2-Acetolactate pyruvate-lyase (carboxylating), EC 2.2.1.6
   TPP + ALCTT <=> Pyruvate + 2-Hydroxyethyl-ThPP  (cytosol_0)
   Genes: (kb|g.3258.peg.595) and (kb|g.3258.peg.396)

227. isochorismate:2-oxoglutarate:cyclodienyltransferase(decarboxylating,, EC 2.5.1.64, 4.1.1.71, 4.1.3.-
   CO2 + Pyruvate + SHCHC => 2-Oxoglutarate + H+ + Isochorismate  (cytosol_0)
   Genes: unknown gene

228. (S)-2-Aceto-2-hydroxybutanoate pyruvate-lyase (carboxylating), EC 2.2.1.6
   2-Oxobutyrate + 2-Hydroxyethyl-ThPP <=> TPP + 2-Aceto-2-hydroxybutanoate  (cytosol_0)
   Genes: (kb|g.3258.peg.595) and (kb|g.3258.peg.396)

229. palmitoyl-lipoteichoic acid synthesis (n=24), unlinked, D-alanine substituted
   24 ATP + 24 D-Alanine + Palmitoyllipoteichoic acid (n=24), linked, unsubstituted => 24 PPi + 24 AMP + Palmitoyllipoteichoic acid (n=24), linked, D-alanine substituted  (cytosol_0)
   Genes: kb|g.3258.peg.631

230. 4-methyl-pentanoyl-ACP:malonyl-[acyl-carrier-protein] C-acyltransferase (decarboxylating), EC 2.3.1.0
   H+ + Malonyl-acyl-carrierprotein- + 4-methyl-pentanoyl-ACP => CO2 + ACP + 6-methyl-3-oxo-heptanoyl-ACP  (cytosol_0)
   Genes: (kb|g.3258.peg.58) and (kb|g.3258.peg.419)

231. 6-methyl-3-oxo-heptanoyl-ACP:NADP+ oxidoreductase, EC 1.1.1.0
   NADPH + H+ + 6-methyl-3-oxo-heptanoyl-ACP <=> NADP + 6-methyl-3-hydroxy-heptanoyl-ACP  (cytosol_0)
   Genes: kb|g.3258.peg.553

232. 6-methyl-3-hydroxy-heptanoyl-ACP hydro-lyase, EC 4.2.1.0
   6-methyl-3-hydroxy-heptanoyl-ACP <=> H2O + 6-methyl-trans-hept-2-enoyl-ACP  (cytosol_0)
   Genes: kb|g.3258.peg.927

233. guanylate kinase (GMP:dATP)
   dATP + GMP <=> GDP + dADP  (cytosol_0)
   Genes: kb|g.3258.peg.401

234. palmitoyl-lipoteichoic acid synthesis (n=24), linked, N-acetylglucosamine substituted, EC 2.7.8.-
   24 UDP-N-acetylglucosamine + Palmitoyllipoteichoic acid (n=24), linked, unsubstituted <=> 24 UDP + Palmitoyllipoteichoic acid (n=24), linked, N-acetyl-D-glucosamine  (cytosol_0)
   Genes: kb|g.3258.peg.73

235. 12-methyl-tridecanoyl-ACP:malonyl-[acyl-carrier-protein] C-acyltransferase (decarboxylating), EC 2.3.1.0
   H+ + Malonyl-acyl-carrierprotein- + 12-methyl-tridecanoyl-ACP => CO2 + ACP + 14-methyl-3-oxo-pentadecanoyl-ACP  (cytosol_0)
   Genes: (kb|g.3258.peg.58) and (kb|g.3258.peg.419)

236. 14-methyl-3-oxo-pentadecanoyl-ACP:NADP+ oxidoreductase, EC 1.1.1.0
   NADPH + H+ + 14-methyl-3-oxo-pentadecanoyl-ACP <=> NADP + 14-methyl-3-hydroxy-pentadecanoyl-ACP  (cytosol_0)
   Genes: kb|g.3258.peg.553

237. 14-methyl-3-hydroxy-pentadecanoyl-ACP hydro-lyase, EC 4.2.1.0
   14-methyl-3-hydroxy-pentadecanoyl-ACP <=> H2O + 14-methyl-trans-pentadec-2-enoyl-ACP  (cytosol_0)
   Genes: kb|g.3258.peg.927

238. adenylate kinase (Inorganic triphosphate)
   AMP + H+ + Triphosphate <=> ADP + PPi  (cytosol_0)
   Genes: kb|g.3258.peg.1707

239. isotetradecanoyl-lipoteichoic acid synthesis (n=24), linked, N-acetylglucosamine substituted, EC 2.7.8.-
   24 UDP-N-acetylglucosamine + Isotetradecanoyllipoteichoic acid (n=24), linked, unsubstituted <=> 24 UDP + Isotetradecanoyllipoteichoic acid (n=24), linked, N-acetyl-D-glucosamine  (cytosol_0)
   Genes: kb|g.3258.peg.73

240. 10-methyl-undecanoyl-ACP:malonyl-[acyl-carrier-protein] C-acyltransferase (decarboxylating), EC 2.3.1.0
   H+ + Malonyl-acyl-carrierprotein- + 10-methyl-undecanoyl-ACP => CO2 + ACP + 12-methyl-3-oxo-tridecanoyl-ACP  (cytosol_0)
   Genes: (kb|g.3258.peg.58) and (kb|g.3258.peg.419)

241. 12-methyl-3-oxo-tridecanoyl-ACP:NADP+ oxidoreductase, EC 1.1.1.0
   NADPH + H+ + 12-methyl-3-oxo-tridecanoyl-ACP <=> NADP + 12-methyl-3-hydroxy-tridecanoyl-ACP  (cytosol_0)
   Genes: kb|g.3258.peg.553

242. 12-methyl-3-hydroxy-tridecanoyl-ACP hydro-lyase, EC 4.2.1.0
   12-methyl-3-hydroxy-tridecanoyl-ACP <=> H2O + 12-methyl-trans-tridec-2-enoyl-ACP  (cytosol_0)
   Genes: kb|g.3258.peg.927

243. Undecaprenyl-diphospho-N-acetylmuramoyl-(N-acetylglucosamine)-, EC 6.3.1.2
   ATP + NH3 + Undecaprenyl-diphospho-N-acetylmuramoyl-(N-acetylglucosamine)-L-alanyl-D-glutamyl-L-lysyl-D-alanyl-D-alanine => ADP + Phosphate + H+ + Undecaprenyl-diphospho-N-acetylmuramoyl-(N-acetylglucosamine)-L-alanyl-D-glutaminyl-L-lysyl-D-alanyl-D-alanine  (cytosol_0)
   Genes: kb|g.3258.peg.1513

244. aminopeptidase
   H2O + gly-pro-L => Glycine + H+ + L-Proline  (cytosol_0)
   Genes: (kb|g.3258.peg.662) or (kb|g.3258.peg.550)

245. aminopeptidase, EC 3.4.13.18
   H2O + Ala-Leu => L-Alanine + L-Leucine  (cytosol_0)
   Genes: (kb|g.3258.peg.662) or (kb|g.3258.peg.550)

246. myristoyl-lipoteichoic acid synthesis (n=24), unlinked, D-alanine substituted
   24 ATP + 24 D-Alanine + Myristoyllipoteichoic acid (n=24), linked, unsubstituted => 24 PPi + 24 AMP + 2 H+ + Myristoyllipoteichoic acid (n=24), linked, D-alanine substituted  (cytosol_0)
   Genes: kb|g.3258.peg.631

247. anteisopentadecanoyl-lipoteichoic acid synthesis (n=24), linked, N-acetylglucosamine substituted, EC 2.7.8.-
   24 UDP-N-acetylglucosamine + Anteisopentadecanoyllipoteichoic acid (n=24), linked, unsubstituted <=> 24 UDP + Anteisopentadecanoyllipoteichoic acid (n=24), linked, N-acetyl-D-glucosamine  (cytosol_0)
   Genes: kb|g.3258.peg.73

248. anteisopentadecanoyl-lipoteichoic acid synthesis (n=24), unlinked, D-alanine substituted
   24 ATP + H+ + 24 D-Alanine + Anteisopentadecanoyllipoteichoic acid (n=24), linked, unsubstituted => 24 PPi + 24 AMP + Anteisopentadecanoyllipoteichoic acid (n=24), linked, D-alanine substituted  (cytosol_0)
   Genes: kb|g.3258.peg.631

249. (S,S)-Butane-2,3-diol:NAD+ oxidoreductase
   NAD + (S,S)-2,3-Butanediol <=> NADH + H+ + (S)-Acetoin  (cytosol_0)
   Genes: kb|g.3258.peg.1905

250. isopentadecanoyl-lipoteichoic acid synthesis (n=24), linked, N-acetylglucosamine substituted, EC 2.7.8.-
   24 UDP-N-acetylglucosamine + Isopentadecanoyllipoteichoic acid (n=24), linked, unsubstituted <=> 24 UDP + Isopentadecanoyllipoteichoic acid (n=24), linked, N-acetyl-D-glucosamine  (cytosol_0)
   Genes: kb|g.3258.peg.73

251. rxn04132
   H2O + 5-Hydroxyisourate => CO2 + (R)-Allantoin  (cytosol_0)
   Genes: unknown gene

252. rxn04133
   H2O + 5-Hydroxyisourate => CO2 + Allantoin  (cytosol_0)
   Genes: unknown gene

253. 2-octaprenylphenol hydroxylase
   O2 + 2 2-Octaprenylphenol => 2 2-Octaprenyl-6-hydroxyphenol  (cytosol_0)
   Genes: unknown gene

254. Squalene epoxidase, endoplasmic reticular (NAD)
   H2O + NAD + Squalene 2,3-oxide => NADH + O2 + H+ + Supraene  (cytosol_0)
   Genes: unknown gene

255. 2-octaprenyl-6-methoxyphenol hydroxylase
   O2 + 2-Octaprenyl-6-methoxyphenol => H2O + 2-Octaprenyl-6-methoxy-1,4-benzoquinone  (cytosol_0)
   Genes: unknown gene

256. stearoyl-UDP-glucosyltransferase (monoglucosyl)
   UDP-glucose + 1,2-Diacyl-sn-glycerol dioctadecanoyl => UDP + Monoglucosyl-1,2 distearoylglycerol  (cytosol_0)
   Genes: unknown gene

257. stearoyl-UDP-glucosyltransferase (diglucosyl)
   UDP-glucose + Monoglucosyl-1,2 distearoylglycerol => UDP + Diglucosyl-1,2 distearoylglycerol  (cytosol_0)
   Genes: unknown gene

258. stearoyl-lipoteichoic acid synthesis (n=24), linked, unsubstituted, EC 2.7.8.12
   24 CDPglycerol + Diglucosyl-1,2 distearoylglycerol => 24 CMP + Stearoyllipoteichoic acid (n=24), linked, unsubstituted  (cytosol_0)
   Genes: unknown gene

259. stearoyl-lipoteichoic acid synthesis (n=24), unlinked, D-alanine substituted
   24 ATP + 24 D-Alanine + Stearoyllipoteichoic acid (n=24), linked, unsubstituted => 24 PPi + 24 AMP + Stearoyllipoteichoic acid (n=24), linked, D-alanine substituted  (cytosol_0)
   Genes: kb|g.3258.peg.631

260. stearoyl-lipoteichoic acid synthesis (n=24), linked, N-acetylglucosamine substituted, EC 2.7.8.-
   24 UDP-N-acetylglucosamine + Stearoyllipoteichoic acid (n=24), linked, unsubstituted <=> 24 UDP + Stearoyllipoteichoic acid (n=24), linked, N-acetyl-D-glucosamine  (cytosol_0)
   Genes: kb|g.3258.peg.73

261. stearoyl-lipoteichoic acid synthesis (n=24), linked, glucose substituted, EC 2.4.1.52
   24 UDP-glucose + Stearoyllipoteichoic acid (n=24), linked, unsubstituted => 24 UDP + Stearoyllipoteichoic acid (n=24), linked, glucose substituted  (cytosol_0)
   Genes: unknown gene

262. Adenosine 3',5'-bisphosphate 3'(2')-phosphohydrolase, EC 3.1.3.7
   H2O + Adenosine 3-5-bisphosphate => Phosphate + AMP + H+  (cytosol_0)
   Genes: unknown gene

263. isoheptadecanoyl-UDP-glucosyltransferase (monoglucosyl)
   UDP-glucose + 1,2-Diisoheptadecanoyl-sn-glycerol => UDP + Monoglucosyl-1,2 diisoheptadecanoylglycerol  (cytosol_0)
   Genes: unknown gene

264. isoheptadecanoyl-UDP-glucosyltransferase (diglucosyl)
   UDP-glucose + Monoglucosyl-1,2 diisoheptadecanoylglycerol => UDP + Diglucosyl-1,2 diisoheptadecanoylglycerol  (cytosol_0)
   Genes: unknown gene

265. isoheptadecanoyl-lipoteichoic acid synthesis (n=24), linked, unsubstituted, EC 2.7.8.12
   24 CDPglycerol + Diglucosyl-1,2 diisoheptadecanoylglycerol => 24 CMP + Isoheptadecanoyllipoteichoic acid (n=24), linked, unsubstituted  (cytosol_0)
   Genes: unknown gene

266. isoheptadecanoyl-lipoteichoic acid synthesis (n=24), unlinked, D-alanine substituted
   24 ATP + 24 D-Alanine + Isoheptadecanoyllipoteichoic acid (n=24), linked, unsubstituted => 24 PPi + 24 AMP + Isoheptadecanoyllipoteichoic acid (n=24), linked, D-alanine substituted  (cytosol_0)
   Genes: kb|g.3258.peg.631

267. isoheptadecanoyl-lipoteichoic acid synthesis (n=24), linked, N-acetylglucosamine substituted, EC 2.7.8.-
   24 UDP-N-acetylglucosamine + Isoheptadecanoyllipoteichoic acid (n=24), linked, unsubstituted <=> 24 UDP + Isoheptadecanoyllipoteichoic acid (n=24), linked, N-acetyl-D-glucosamine  (cytosol_0)
   Genes: kb|g.3258.peg.73

268. isoheptadecanoyl-lipoteichoic acid synthesis (n=24), linked, glucose substituted, EC 2.4.1.52
   24 UDP-glucose + Isoheptadecanoyllipoteichoic acid (n=24), linked, unsubstituted => 24 UDP + Isoheptadecanoyllipoteichoic acid (n=24), linked, glucose substituted  (cytosol_0)
   Genes: unknown gene

269. C180SN
   16 NADPH + 23 H+ + Acetoacetyl-ACP + 7 Malonyl-acyl-carrierprotein- => 8 H2O + 16 NADP + 7 CO2 + 7 ACP + Octadecanoyl-ACP  (cytosol_0)
   Genes: unknown gene

270. TECA4S
   H2O + 30 UDP-glucose + 30 UDP-N-acetyl-D-galactosamine => 30 UDP + 30 UMP + tcam  (cytosol_0)
   Genes: unknown gene

271. CDP-glycerol:poly(glycerophosphate) glycerophosphotransferase, EC 2.7.8.12
   45 CDPglycerol + N-Acetyl-beta-D-mannosaminyl-1,4-N-acetyl-D- glucosaminyldiphosphoundecaprenol => 45 CMP + Prenol-45n teichoic acid  (cytosol_0)
   Genes: unknown gene

272. D-alanine-poly(phosphoribitol) ligase, EC 6.1.1.13
   45 ATP + 45 D-Alanine + Prenol-45n teichoic acid => 45 PPi + 45 AMP + Prenol-45n teichoic acid-alanine substituted  (cytosol_0)
   Genes: (kb|g.3258.peg.631) and (kb|g.3258.peg.78) and (kb|g.3258.peg.632) and (kb|g.3258.peg.489)

273. Poly(glycerol-phosphate) alpha-glucosyltransferase, EC 2.4.1.52
   45 UDP-glucose + Prenol-45n teichoic acid => 45 UDP + Prenol-45n teichoic acid-glucose substituted  (cytosol_0)
   Genes: unknown gene

274. anteisoheptadecanoyl-UDP-glucosyltransferase (monoglucosyl)
   UDP-glucose + 1,2-Dianteisoheptadecanoyl-sn-glycerol => UDP + Monoglucosyl-1,2 dianteisoheptadecanoylglycerol  (cytosol_0)
   Genes: unknown gene

275. anteisoheptadecanoyl-UDP-glucosyltransferase (diglucosyl)
   UDP-glucose + Monoglucosyl-1,2 dianteisoheptadecanoylglycerol => UDP + Diglucosyl-1,2 dianteisoheptadecanoylglycerol  (cytosol_0)
   Genes: unknown gene

276. anteisoheptadecanoyl-lipoteichoic acid synthesis (n=24), linked, unsubstituted, EC 2.7.8.12
   24 CDPglycerol + Diglucosyl-1,2 dianteisoheptadecanoylglycerol => 24 CMP + Anteisoheptadecanoyllipoteichoic acid (n=24), linked, unsubstituted  (cytosol_0)
   Genes: unknown gene

277. anteisoheptadecanoyl-lipoteichoic acid synthesis (n=24), unlinked, D-alanine substituted
   24 ATP + 24 D-Alanine + Anteisoheptadecanoyllipoteichoic acid (n=24), linked, unsubstituted => 24 PPi + 24 AMP + Anteisoheptadecanoyllipoteichoic acid (n=24), linked, D-alanine substituted  (cytosol_0)
   Genes: kb|g.3258.peg.631

278. anteisoheptadecanoyl-lipoteichoic acid synthesis (n=24), linked, N-acetylglucosamine substituted, EC 2.7.8.-
   24 UDP-N-acetylglucosamine + Anteisoheptadecanoyllipoteichoic acid (n=24), linked, unsubstituted <=> 24 UDP + Anteisoheptadecanoyllipoteichoic acid (n=24), linked, N-acetyl-D-glucosamine  (cytosol_0)
   Genes: kb|g.3258.peg.73

279. anteisoheptadecanoyl-lipoteichoic acid synthesis (n=24), linked, glucose substituted, EC 2.4.1.52
   24 UDP-glucose + Anteisoheptadecanoyllipoteichoic acid (n=24), linked, unsubstituted => 24 UDP + Anteisoheptadecanoyllipoteichoic acid (n=24), linked, glucose substituted  (cytosol_0)
   Genes: unknown gene

280. fumarate reductase, EC 1.3.99.1
   Fumarate + Menaquinol 8 <=> Succinate + Menaquinone 8  (cytosol_0)
   Genes: unknown genes and (kb|g.3258.peg.1138)

281. fumarate reductase, EC 1.3.99.1
   Fumarate + 2-Demethylmenaquinol 8 <=> Succinate + 2-Demethylmenaquinone 8  (cytosol_0)
   Genes: unknown genes and (kb|g.3258.peg.1138)

282. protoporphyrinogen oxidase (anaerobic), EC 1.3.3.4
   3 Succinate + Protoporphyrin => 3 Fumarate + ProtoporphyrinogenIX  (cytosol_0)
   Genes: unknown gene

283. S-adenosylmethione:2-demethylmenaquinone methyltransferase
   S-Adenosyl-L-methionine + 2-Demethylmenaquinone 8 => S-Adenosyl-homocysteine + H+ + Menaquinone 8  (cytosol_0)
   Genes: unknown gene

284. S-adenosylmethione:2-demthylmenaquinone methyltransferase (menaquinone 7)
   S-Adenosyl-homocysteine + H+ + Menaquinone 7 => S-Adenosyl-L-methionine + 2dmmq7  (cytosol_0)
   Genes: unknown gene

285. DHNAOT7
   NADH + CO2 + PPi + 2dmmq7 => NAD + 1-4-Dihydroxy-2-naphthoate + all-trans-Heptaprenyl diphosphate  (cytosol_0)
   Genes: unknown gene

286. O-Succinylbenzoyl-CoA 1,4-dihydroxy-2-naphthoate-lyase, EC 4.1.3.36
   CoA + 1-4-Dihydroxy-2-naphthoate => Succinylbenzoyl-CoA  (cytosol_0)
   Genes: unknown gene

287. rxn12008, EC 2.5.1.-
   Isopentenyldiphosphate + all-trans-Heptaprenyl diphosphate => PPi + Farnesylfarnesylgeraniol  (cytosol_0)
   Genes: unknown gene

288. L-Lactate dehydrogenase (menaquinone), EC 1.1.2.3
   L-Lactate + Menaquinone 8 => Pyruvate + Menaquinol 8  (cytosol_0)
   Genes: (kb|g.3258.peg.1499) or (kb|g.3258.peg.208)

289. dihydroorotic acid (menaquinone-8), EC 1.3.3.1
   S-Dihydroorotate + Menaquinone 8 => Orotate + Menaquinol 8  (cytosol_0)
   Genes: (kb|g.3258.peg.1795) and ((kb|g.3258.peg.134) or (kb|g.3258.peg.1609))

290. cysteine synthase (Thiosulfate), EC 2.5.1.47, 2.5.1.49
   H2S2O3 + O-Acetyl-L-serine + trdrd => Acetate + Sulfite + L-Cysteine + trdox  (cytosol_0)
   Genes: kb|g.3258.peg.149

291. peptide-methionine:thioredoxin-disulfide S-oxidoreductase, EC 1.8.4.12
   H2O + trdox + Peptide-L-methionine <=> trdrd + Peptide-L-methionine (R)-S-oxide  (cytosol_0)
   Genes: (kb|g.3258.peg.354) or (kb|g.3258.peg.660)

292. hydrogen peroxide reductase (thioredoxin), EC 1.11.1.-
   H2O2 + trdrd => 2 H2O + trdox  (cytosol_0)
   Genes: (kb|g.3258.peg.365) or (kb|g.3258.peg.1566)

293. Acetyl-CoA:carbon-dioxide ligase (ADP-forming), EC 6.4.1.2
   Acetyl-CoA + Carboxybiotin-carboxyl-carrier protein => Malonyl-CoA + Holo-[carboxylase]  (cytosol_0)
   Genes: (kb|g.3258.peg.529) and (kb|g.3258.peg.21)

294. biotin-carboxyl-carrier-protein:carbon-dioxide ligase (ADP-forming), EC 6.3.4.14
   ATP + H2CO3 + Holo-[carboxylase] <=> ADP + Phosphate + H+ + Carboxybiotin-carboxyl-carrier protein  (cytosol_0)
   Genes: (kb|g.3258.peg.187) and (kb|g.3258.peg.248) and (kb|g.3258.peg.1008) and (kb|g.3258.peg.1008)